Path2Models BMID000000141341: Citrate cycle (TCA cycle)
Organism: Bordetella parapertussis (strain 12822 / ATCC BAA-587 / NCTC 13253)
26 reactions and 55 genes.
The model assigns no subsystems; reactions are grouped by the KEGG pathway of their KEGG reaction, so a group may be only a fragment of its pathway. Arrows are two-way because the pipeline did not curate directions.

1. oxalosuccinate carboxy-lyase (2-oxoglutarate-forming) (MNXR5404_i), EC 1.1.1.41, 1.1.1.42, 4.1.1.-
   H(+) + oxalatosuccinate(3-) <=> CO(2) + 2-oxoglutarate  (intracellular)
   Genes: BPP3475 or MetaCyc_BPP3475_MONOMER
   KEGG R00268

2. R00621 (MNXR59171_i), EC 1.2.4.2
   2 H(+) + 2-oxoglutarate + Thiamine diphosphate <=> CO(2) + 3-Carboxy-1-hydroxypropyl-ThPP  (intracellular)
   Genes: BPP3217 or BPP1464 or BPP3047 or BPP3215 or BPP3216
   KEGG R00621

3. R03316 (MNXR59473_i), EC 1.2.4.2
   [Dihydrolipoyllysine-residue succinyltransferase] S-succinyldihydrolipoyllysine + Thiamine diphosphate <=> 3-Carboxy-1-hydroxypropyl-ThPP + Enzyme N6-(lipoyl)lysine  (intracellular)
   Genes: BPP3217 or BPP1464 or BPP3047 or BPP3215 or BPP3216
   KEGG R03316

4. R03270 (MNXR59470_i), EC 1.2.4.1
   H(+) + [Dihydrolipoyllysine-residue acetyltransferase] S-acetyldihydrolipoyllysine + Thiamine diphosphate <=> 2-Hydroxyethyl-ThPP + Enzyme N6-(lipoyl)lysine  (intracellular)
   Genes: BPP1462 or BPP3220 or BPP1463 or BPP1464 or BPP3047 or BPP3215
   KEGG R03270

5. pyruvate:thiamin diphosphate acetaldehydetransferase (decarboxylating) (MNXR59103_i), EC 1.2.4.1, 2.2.1.6, 4.1.1.1
   H(+) + H(+) + pyruvate + Thiamine diphosphate <=> CO(2) + 2-Hydroxyethyl-ThPP  (intracellular)
   Genes: BPP1462 or BPP3220 or BPP0334 or BPP0829 or BPP1210 or BPP1571 or BPP3371 or BPP3436 or BPP3437 or BPP4381 or BPP1463 or BPP1464 or BPP3047 or BPP3215
   KEGG R00014

6. GTP:oxaloacetate carboxy-lyase (adding GTP;phosphoenolpyruvate-forming) (MNXR55831_i), EC 4.1.1.32
   H(+) + oxaloacetate + GTP <=> CO(2) + GDP(2-) + phosphoenolpyruvate  (intracellular)
   Genes: BPP1368 or BPP0418 or MetaCyc_BPP1368_MONOMER
   KEGG R00431

7. ITP:oxaloacetate carboxy-lyase (adding ITP; phosphoenolpyruvate-forming) (MNXR57656_i), EC 4.1.1.32, 4.1.1.49
   H(+) + CO(2) + phosphoenolpyruvate + IDP <=> ITP(3-) + oxaloacetate  (intracellular)
   Genes: BPP1368 or BPP0418
   KEGG R00726

8. Succinate:CoA ligase (IDP-forming) (MNXR59181_i), EC 6.2.1.4
   H(+) + phosphate + IDP + succinyl-CoA(5-) <=> CoA + succinate(2-) + ITP(3-)  (intracellular)
   Genes: BPP2638 or BPP2639
   KEGG R00727

9. Succinate:CoA ligase (ADP-forming) (MNXR4958_i), EC 6.2.1.4, 6.2.1.5
   ADP + phosphate + succinyl-CoA(5-) <=> CoA + succinate(2-) + ATP  (intracellular)
   Genes: BPP2638 or BPP2639
   KEGG R00405

10. Succinate:CoA ligase (GDP-forming) (MNXR55927_i), EC 6.2.1.4
   H(+) + CoA + succinate(2-) + GTP <=> GDP(2-) + phosphate + succinyl-CoA(5-)  (intracellular)
   Genes: BPP2638 or BPP2639
   KEGG R00432

11. succinyl-CoA:enzyme N6-(dihydrolipoyl)lysine S-succinyltransferase (MNXR15076_i), EC 2.3.1.61
   dihydrolipoylprotein + succinyl-CoA(5-) <=> CoA + [Dihydrolipoyllysine-residue succinyltransferase] S-succinyldihydrolipoyllysine  (intracellular)
   Genes: BPP3216 or BPP1464 or BPP3047 or BPP3215 or BPP3217
   KEGG R02570

12. 2-oxoglutarate:ferredoxin oxidoreductase (decarboxylating) (MNXR3972_i), EC 1.2.7.3
   2 H(+) + CO(2) + 2 reduced ferredoxin + succinyl-CoA(5-) <=> CoA + 2 oxidized ferredoxin + 2-oxoglutarate  (intracellular)
   Genes: BPP1464 or BPP3047 or BPP3215 or BPP3216 or BPP3217
   KEGG R01197

13. Isocitrate:NAD+ oxidoreductase (decarboxylating) (MNXR31728_i), EC 1.1.1.286, 1.1.1.41
   NAD(+) + isocitrate(3-) <=> NADH(2-) + CO(2) + 2-oxoglutarate  (intracellular)
   Genes: BPP3475
   KEGG R00709

14. pyruvate:ferredoxin 2-oxidoreductase (CoA-acetylating) (MNXR56605_i), EC 1.2.7.-, 1.2.7.1
   H(+) + CO(2) + reduced ferredoxin + acetyl-CoA(4-) <=> CoA + oxidized ferredoxin + pyruvate  (intracellular)
   Genes: BPP1462 or BPP1463 or BPP1464 or BPP3047 or BPP3215 or BPP3220
   KEGG R01196

15. Pyruvate:carbon-dioxide ligase (ADP-forming) (MNXR4112_i), EC 6.4.1.1
   pyruvate + ATP + bicarbonate <=> H(+) + oxaloacetate + ADP + phosphate  (intracellular)
   Genes: BPP0604 or MetaCyc_BPP0604_MONOMER
   KEGG R00344

16. acetyl-CoA:oxaloacetate C-acetyltransferase (thioester-hydrolysing) (MNXR1298_i), EC 2.3.3.1, 2.3.3.3, 4.1.3.7
   H2O + acetyl-CoA(4-) + oxaloacetate <=> H(+) + CoA + citrate  (intracellular)
   Genes: BPP3225 or BPP0350 or BPP0583 or BPP1572 or BPP3513 or BPP3643 or MetaCyc_BPP3225_MONOMER
   KEGG R00351

17. citrate hydro-lyase (cis-aconitate-forming) (MNXR443_i), EC 4.2.1.3, 4.2.1.4
   H2O + cis-aconitate(3-) <=> citrate  (intracellular)
   Genes: BPP1126 or BPP2394 or BPP2400 or BPP3235 or MetaCyc_BPP0560_MONOMER or MetaCyc_BPP1126_MONOMER or MetaCyc_BPP3235_MONOMER or MetaCyc_BPP2394_MONOMER or MetaCyc_BPP2400_MONOMER
   KEGG R01325

18. acetyl-CoA:oxaloacetate C-acetyltransferase [(pro-S)-carboxymethyl-forming, ADP-phosphorylating] (MNXR389_i), EC 2.3.3.8, 4.1.3.6
   CoA + citrate + ATP <=> acetyl-CoA(4-) + oxaloacetate + ADP + phosphate  (intracellular)
   Genes: BPP3225 or BPP0350 or BPP0583 or BPP1572 or BPP3513 or BPP3643
   KEGG R00352

19. acetyl-CoA:enzyme N6-(dihydrolipoyl)lysine S-acetyltransferase (MNXR15075_i), EC 2.3.1.12
   dihydrolipoylprotein + acetyl-CoA(4-) <=> CoA + [Dihydrolipoyllysine-residue acetyltransferase] S-acetyldihydrolipoyllysine  (intracellular)
   Genes: BPP1463 or BPP1462 or BPP1464 or BPP3047 or BPP3215 or BPP3220
   KEGG R02569

20. (S)-malate:NAD+ oxidoreductase (MNXR3464_i), EC 1.1.1.299, 1.1.1.37, 1.1.1.38
   H(+) + NADH(2-) + oxaloacetate <=> NAD(+) + (S)-malate  (intracellular)
   Genes: BPP3232 or MetaCyc_BPP3232_MONOMER or MetaCyc_BPP2552_MONOMER
   KEGG R00342

21. (S)-malate hydro-lyase (fumarate-forming) (MNXR2338_i), EC 4.2.1.2
   H2O + fumarate(2-) <=> (S)-malate  (intracellular)
   Genes: BPP0352 or BPP0353 or BPP3619 or BPP3646 or MetaCyc_BPP3646_MONOMER or MetaCyc_BPP3619_MONOMER
   KEGG R01082

22. enzyme N6-(dihydrolipoyl)lysine:NAD+ oxidoreductase (MNXR60456_i), EC 1.8.1.4
   H(+) + NADH(2-) + Enzyme N6-(lipoyl)lysine <=> dihydrolipoylprotein + NAD(+)  (intracellular)
   Genes: BPP1464 or BPP3047 or BPP3215 or BPP3216 or BPP3217 or BPP1462 or BPP1463 or BPP3220
   KEGG R07618

23. ATP:oxaloacetate carboxy-lyase (transphosphorylating;phosphoenolpyruvate-forming) (MNXR4383_i), EC 4.1.1.49
   CO(2) + ADP + phosphoenolpyruvate <=> ATP + oxaloacetate  (intracellular)
   Genes: BPP0418 or BPP1368
   KEGG R00341

24. Succinate:ubiquinone oxidoreductase (MNXR35686_i), EC 1.3.5.1
   succinate(2-) + Ubiquinone <=> Ubiquinol + fumarate(2-)  (intracellular)
   Genes: BPP1131 or BPP3227 or BPP3228 or BPP3229 or BPP3230
   KEGG R02164

25. Isocitrate:NADP+ oxidoreductase (MNXR35657_i), EC 1.1.1.42
   H(+) + oxalatosuccinate(3-) + NADPH <=> NADP(+) + isocitrate(3-)  (intracellular)
   Genes: BPP3475
   KEGG R01899

26. isocitrate hydro-lyase (cis-aconitate-forming) (MNXR30609_i), EC 4.2.1.3
   H2O + cis-aconitate(3-) <=> isocitrate(3-)  (intracellular)
   Genes: BPP1126 or BPP2394 or BPP2400 or BPP3235
   KEGG R01900